all_models_refined (auz107/DS_Lab): Mandelate degradation
Organism: Aspergillus niger
5 reactions.

1. D-mandelate dehydrogenase
   D-mandelate + NAD(+) <=> Benzoylformate + NADH

2. L-mandelate dehydrogenase
   L-mandelate + NAD(+) <=> Benzoylformate + NADH

3. benzoylformate decarboxylase
   Benzoylformate => Benzaldehyde + CO2

4. NAD-benzaldehyde dehydrogenase
   Benzaldehyde + H2O + NAD(+) => Benzoic acid + NADH

5. NADP-benzaldehyde dehydrogenase
   Benzaldehyde + H2O + NADP(+) => Benzoic acid + NADPH